Propanoate metabolism in Rothia mucilaginosa ATCC 25296
Subsystem of 553201.3 (emmamglass/ProbioticsAndWomensHealth), a genome-scale metabolic model of Rothia mucilaginosa ATCC 25296. It holds 4 reactions and 3 genes.
The model file names no subsystems; reactions are grouped by the subsystem or pathway that their identifiers have in BiGG, VMH, KEGG or MetaCyc, so a group may be only a fragment of its pathway.
Gene identifiers with a prefix, such as rmu:RMDY18_18340, appear to be sequence matches in KEGG and can belong to other species.

reaction | equation | compartment | EC | gene rule | PMID
ATP:propanoate adenyltransferase | Propionate + ATP -> Propionyladenylate + PPi | cytosol | 6.2.1.1, 6.2.1.17 | rmu:RMDY18_18340 | -
Propionyladenylate:Coa Propionyltransferase | CoA + Propionyladenylate <-> AMP + H+ + Propionyl-CoA | cytosol | 6.2.1.1, 6.2.1.17 | rmu:RMDY18_18340 | -
PTAALT-RXN | Propionyl-CoA + Phosphate <-> Propionyl phosphate + CoA | cytosol | 2.3.1.-, 2.3.1.222, 2.3.1.8 | rmu:RMDY18_01050 | -
ATP:propanoate phosphotransferase | ATP + Propionate <-> ADP + Propionyl phosphate | cytosol | 2.7.2.1, 2.7.2.15 | rmu:RMDY18_01260 | -